GLUTAMATE METABOLISM in an organism or community that the file does not name
Subsystem of reduced_model_S42 (LewisLabUCSD/iCHO3K), a genome-scale metabolic model of an organism or community that the file does not name. It holds 8 reactions and 11 genes.

1. glutaminase (mitochondrial), EC 1.4.1.13, 1.4.7.1, 3.5.1.2
   h2o + l-glutamine → ammonium + l-glutamate(1-)  (mitochondrion)
   Genes: Gls or Gls2

2. glutamate dehydrogenase (NAD) (mitochondrial)
   h2o + l-glutamate(1-) + nicotinamide adenine dinucleotide ⇌ ammonium + proton + 2-oxoglutarate + nicotinamide adenine dinucleotide - reduced  (mitochondrion)
   Genes: Glud1

3. glutamate dehydrogenase (NADP), mitochondrial, EC 1.4.1.13, 1.4.1.3, 1.4.1.4
   h2o + l-glutamate(1-) + nicotinamide adenine dinucleotide phosphate ⇌ ammonium + proton + 2-oxoglutarate + nicotinamide adenine dinucleotide phosphate - reduced  (mitochondrion)
   Genes: Glud1

4. glutathione oxidoreductase
   proton + nicotinamide adenine dinucleotide phosphate - reduced + oxidized glutathione → 2 reduced glutathione + nicotinamide adenine dinucleotide phosphate  (cytosol)
   Genes: Gsr

5. glutathione oxidoreductase, EC 1.8.1.7
   proton + nicotinamide adenine dinucleotide phosphate - reduced + oxidized glutathione → nicotinamide adenine dinucleotide phosphate + 2 reduced glutathione  (mitochondrion)
   Genes: Gsr

6. 4-Aminobutyraldehyde:NAD+ oxidoreductase Urea cycle and metabolism of amino groups EC:1.2.1.3
   h2o + nicotinamide adenine dinucleotide phosphate + 4-aminobutanal ⇌ 2 proton + nicotinamide adenine dinucleotide phosphate - reduced + 4-aminobutanoate  (mitochondrion)
   Genes: LOC100757658 or Aldh2 or Aldh1b1 or Aldh9a1 or Aldh7a1

7. glutamine synthetase, EC 6.3.1.2
   atp c10h12n5o13p3 + ammonium + l-glutamate(1-) → proton + l-glutamine + phosphate + adp c10h12n5o10p2  (cytosol)
   Genes: Glul or LOC100689337

8. glutaminase, EC 1.4.1.13, 1.4.7.1, 3.5.1.2
   h2o + l-glutamine → ammonium + l-glutamate(1-)  (cytosol)
   Genes: Gls